Drug metabolism - cytochrome P450 in Clostridioides difficile BJ08
Subsystem of 1224745.3 (emmamglass/PATHGENN), a genome-scale metabolic model of Clostridioides difficile BJ08. It holds 3 reactions and 1 gene.
The model file names no subsystems; reactions are grouped by the subsystem or pathway that their identifiers have in BiGG, VMH, KEGG or MetaCyc, so a group may be only a fragment of its pathway.
The model names genes by KEGG entries, such as toc:Toce_0214. These are probably homologs, not this organism's own genes.

1. 2-phenyl-1,3-propanediol monocarbamate:NAD+ oxidoreductase, EC 1.1.1.1
   2-Phenyl-1,3-propanediol monocarbamate + NAD ⇌ 3-Carbamoyl-2-phenylpropionaldehyde + NADH + H+  (cytosol)
   Genes: toc:Toce_0214

2. 4-hydroxy-5-phenyltetrahydro-1,3-oxazin-2-one:NAD+ oxidoreductase, EC 1.1.1.1
   4-Hydroxy-5-phenyltetrahydro-1,3-oxazin-2-one + NAD → 5-Phenyl-1,3-oxazinane-2,4-dione + NADH + H+  (cytosol)
   Genes: toc:Toce_0214

3. alcophosphamide:NAD+ oxidoreductase, EC 1.1.1.1
   Aldophosphamide + NADH + H+ ⇌ Alcophosphamide + NAD  (cytosol)
   Genes: toc:Toce_0214